A KEGG organism pathway
Organism: Flavobacterium sp. CLA17 (Prokaryotes > Bacteria > Bacteroidota > Flavobacterium)
Projected from a reference pathway through KEGG orthologs, so not all of it need apply to this organism.
Only part of this genome's gene assignments is listed here.

## Reactions
  L-Aspartate => 4-Phospho-L-aspartate. ATP + L-Aspartate <=> ADP + 4-Phospho-L-aspartate (R00480, EC 2.7.2.4). Catalysed by aspartate kinase: HAV12_003095.
  LL-2,6-Diaminoheptanedioate <=> meso-2,6-Diaminoheptanedioate (R02735, EC 5.1.1.7). Catalysed by diaminopimelate epimerase: HAV12_005685.
  meso-2,6-Diaminoheptanedioate => L-Lysine. meso-2,6-Diaminoheptanedioate <=> L-Lysine + CO2 (R00451, EC 4.1.1.20). Catalysed by diaminopimelate decarboxylase: lysA (HAV12_017970).
  UDP-N-acetylmuramoyl-L-alanyl-gamma-D-glutamyl-meso-2,6-diaminopimelate => UDP-N-acetylmuramoyl-L-alanyl-D-glutamyl-6-carboxy-L-lysyl-D-alanyl-D-alanine. ATP + UDP-N-acetylmuramoyl-L-alanyl-gamma-D-glutamyl-meso-2,6-diaminopimelate + D-Alanyl-D-alanine <=> ADP + Orthophosphate + UDP-N-acetylmuramoyl-L-alanyl-D-glutamyl-6-carboxy-L-lysyl-D-alanyl-D-alanine (R04617, EC 6.3.2.10). Catalysed by UDP-N-acetylmuramoyl-tripeptide--D-alanyl-D-alanine ligase: murF (HAV12_021170).

This pathway is Lysine biosynthesis - Flavobacterium sp. CLA17.
KEGG pathway flav00300
Class: Metabolism > Amino acid metabolism

## Modules complete in this genome
  Lysine biosynthesis, DAP aminotransferase pathway, aspartate => lysine (M00527)
